Pantothenate and CoA biosynthesis in Lactobacillus gallinarum DSM 10532 = JCM 2011
Subsystem of Lactobacillus gallinarum DSM 10532 = JCM 2011 (Tjmoutinho/Lactobacillus), a genome-scale metabolic model of Lactobacillus gallinarum DSM 10532 = JCM 2011. It holds 10 reactions and 5 genes.
The model file names no subsystems; reactions are grouped by the subsystem or pathway that their identifiers have in BiGG, VMH, KEGG or MetaCyc, so a group may be only a fragment of its pathway.

reaction | equation | compartment | EC | gene rule | PMID
rxn12510_c: ATP:pantothenate 4'-phosphotransferase | ATP + PAN ⇌ ADP + H+ + 4-phosphopantothenate | cytosol | 2.7.1.33 | 1423748_._3_._peg_._868 or 1423748_._3_._peg_._868 | -
rxn09177_c: (R)-4'-Phosphopantothenate:L-cysteine ligase | CTP + L-Cysteine + 4-phosphopantothenate → PPi + CMP + 2 H+ + (R)-4'-Phosphopantothenoyl-L-cysteine | cytosol | 6.3.2.5 | 1423748_._3_._peg_._1399 | -
rxn03047_c: ATP:pantothenate 4'-phosphotransferase | ATP + N-Pantothenoylcysteine ⇌ ADP + H+ + (R)-4'-Phosphopantothenoyl-L-cysteine | cytosol | 2.7.1.33 | 1423748_._3_._peg_._868 | -
rxn02341_c: N-[(R)-4'-Phosphopantothenoyl]-L-cysteine carboxy-lyase | H+ + (R)-4'-Phosphopantothenoyl-L-cysteine → CO2 + Phosphopantetheine | cytosol | 4.1.1.36 | 1423748_._3_._peg_._1399 and 1423748_._3_._peg_._1399 | -
rxn02175_c: ATP:pantetheine-4'-phosphate adenylyltransferase | ATP + Phosphopantetheine ⇌ PPi + Dephospho-CoA | cytosol | 2.7.7.3 | 1423748_._3_._peg_._199 | -
rxn00100_c: ATP:dephospho-CoA 3'-phosphotransferase | ATP + Dephospho-CoA → ADP + CoA + H+ | cytosol | 2.7.1.24 | 1423748_._3_._peg_._1292 | -
rxn02128_c: ATP:pantothenate 4'-phosphotransferase | ATP + Pantetheine ⇌ ADP + H+ + Phosphopantetheine | cytosol | 2.7.1.33, 2.7.1.34 | 1423748_._3_._peg_._868 | -
rxn12512_c: (R)-4'-Phosphopantothenate:L-cysteine ligase | ATP + L-Cysteine + 4-phosphopantothenate → PPi + AMP + 2 H+ + (R)-4'-Phosphopantothenoyl-L-cysteine | cytosol | 6.3.2.5, 6.3.2.51 | 1423748_._3_._peg_._1399 | -
rxn01790_c: (R)-Pantoate:NADP+ 2-oxidoreductase | NADP + Pantoate ⇌ NADPH + H+ + 2-Dehydropantoate | cytosol | 1.1.1.169 | 1423748_._3_._peg_._839 or 1423748_._3_._peg_._839 | -
rxn06023_c: CoA:apo-[acyl-carrier-protein] pantetheinephosphotransferase | CoA + apo-ACP → Adenosine 3-5-bisphosphate + ACP | cytosol | 2.7.8.-, 2.7.8.7 | - | -

Genes: 1423748_._3_._peg_._1399, 1423748_._3_._peg_._1292, 1423748_._3_._peg_._199, 1423748_._3_._peg_._868, 1423748_._3_._peg_._839